One subsystem of bin55.mdl (vicru93/Community-scale-metabolic-modelling-in-AD), a genome-scale metabolic model of an organism or community that the file does not name: 7 reactions and 7 genes.
The model file names no subsystems; reactions are grouped by the subsystem or pathway that their identifiers have in BiGG, VMH, KEGG or MetaCyc, so a group may be only a fragment of its pathway.

1. acyl-[acyl-carrier-protein] synthetase  (n-C16:1), EC 6.2.1.20
   ATP + ACP + hexadecenoate => PPi + AMP + 2 H+ + Hexadecenoyl-ACP  (cytosol)
   Genes: bin55.fa_assembly.RAST.CDS.351_mRNA and bin55.fa_assembly.RAST.CDS.351 and bin55.fa_assembly.RAST.CDS.802_mRNA and bin55.fa_assembly.RAST.CDS.802

2. 3-hydroxyacyl-[acyl-carrier-protein] dehydratase (n-C12:1), EC 4.2.1.61
   (R)-3-hydroxy-cis-dodec-5-enoyl-[acyl-carrier protein] <=> H2O + trans-3-cis-5-dodecenoyl-[acyl-carrier protein]  (cytosol)
   Genes: bin55.fa_assembly.RAST.CDS.800 and bin55.fa_assembly.RAST.CDS.800_mRNA

3. laurate-[acyl-carrier-protein] ligase, EC 6.2.1.20
   ATP + ddca + ACP => PPi + AMP + H+ + Dodecanoyl-ACP  (cytosol)
   Genes: bin55.fa_assembly.RAST.CDS.351_mRNA and bin55.fa_assembly.RAST.CDS.351 and bin55.fa_assembly.RAST.CDS.802_mRNA and bin55.fa_assembly.RAST.CDS.802

4. 3-hydroxyacyl-[acyl-carrier-protein] dehydratase (n-C18:0), EC 4.2.1.61
   R-3-Hydroxyoctadecanoyl-acyl-carrierprotein- <=> H2O + trans-octadec-2-enoyl-[acyl-carrier protein]  (cytosol)
   Genes: bin55.fa_assembly.RAST.CDS.800 and bin55.fa_assembly.RAST.CDS.800_mRNA

5. enoyl-[acyl-carrier-protein] reductase (NADH) (n-C18:0), EC 1.3.1.9
   NADH + H+ + trans-octadec-2-enoyl-[acyl-carrier protein] <=> NAD + Octadecanoyl-ACP  (cytosol)
   Genes: bin55.fa_assembly.RAST.CDS.1379

6. acyl-[acyl-carrier-protein] synthetase  (n-C14:1), EC 6.2.1.20
   ATP + ACP + tetradecenoate => PPi + AMP + 2 H+ + Tetradecenoyl-ACP  (cytosol)
   Genes: bin55.fa_assembly.RAST.CDS.351_mRNA and bin55.fa_assembly.RAST.CDS.351 and bin55.fa_assembly.RAST.CDS.802_mRNA and bin55.fa_assembly.RAST.CDS.802

7. 3-hydroxyacyl-[acyl-carrier-protein] dehydratase (n-C14:1), EC 4.2.1.61
   (R)-3-hydroxy-cis-myristol-7-eoyl-[acyl-carrier protein] <=> H2O + trans-3-cis-7-myristoleoyl-[acyl-carrier protein]  (cytosol)
   Genes: bin55.fa_assembly.RAST.CDS.800 and bin55.fa_assembly.RAST.CDS.800_mRNA

Subsystem: Cell Envelope Biosynthesis